Fatty Acid Degradation in an organism or community that the file does not name
Subsystem of FNEF8-bin_6_1 (celawson87/reverseEcology), a genome-scale metabolic model of an organism or community that the file does not name. It holds 6 reactions and 14 genes.
The model file names no subsystems; reactions are grouped by the subsystem or pathway that their identifiers have in BiGG, VMH, KEGG or MetaCyc, so a group may be only a fragment of its pathway.

- NAD + (S)-3-Hydroxybutyryl-CoA ⇌ NADH + H+ + Acetoacetyl-CoA in the cytosol. (S)-3-Hydroxybutanoyl-CoA:NAD+ oxidoreductase (EC 1.1.1.211, 1.1.1.35), encoded by (FNEF8-bin_6_._genome_._CDS_._4480 or FNEF8-bin_6_._genome_._CDS_._4529) or (FNEF8-bin_6_._genome_._CDS_._4529 or FNEF8-bin_6_._genome_._CDS_._4480).
- 2 Acetyl-CoA ⇌ CoA + Acetoacetyl-CoA in the cytosol. Acetyl-CoA:acetyl-CoA C-acetyltransferase (EC 2.3.1.9), encoded by (FNEF8-bin_6_._genome_._CDS_._4479 or FNEF8-bin_6_._genome_._CDS_._4530 or FNEF8-bin_6_._genome_._CDS_._4743) or (FNEF8-bin_6_._genome_._CDS_._4743 or FNEF8-bin_6_._genome_._CDS_._3264 or FNEF8-bin_6_._genome_._CDS_._3838 or FNEF8-bin_6_._genome_._CDS_._4530 or FNEF8-bin_6_._genome_._CDS_._4479).
- FAD + H+ + Glutaryl-CoA ⇌ CO2 + Crotonyl-CoA + FADH2 in the cytosol. Glutaryl-CoA:(acceptor) 2,3-oxidoreductase (decarboxylating) (EC 1.3.99.7), encoded by FNEF8-bin_6_._genome_._CDS_._4191.
- Crotonyl-CoA + FADH2 → FAD + H+ + Butyryl-CoA in the cytosol. Butanoyl-CoA:oxygen 2-oxidoreductase (EC 1.3.3.6, 1.3.8.1, 1.3.99.-), encoded by FNEF8-bin_6_._genome_._CDS_._4509.
- (S)-3-Hydroxybutyryl-CoA ⇌ H2O + Crotonyl-CoA in the cytosol. (S)-3-Hydroxybutanoyl-CoA hydro-lyase (EC 4.2.1.-, 4.2.1.17, 4.2.1.55), encoded by FNEF8-bin_6_._genome_._CDS_._4477 or FNEF8-bin_6_._genome_._CDS_._4391 or FNEF8-bin_6_._genome_._CDS_._4480.
- NAD + 1-Alcohol ⇌ NADH + H+ + RCHO in the cytosol. primary_alcohol:NAD+ oxidoreductase (EC 1.1.1.1, 1.1.1.71), encoded by FNEF8-bin_6_._genome_._CDS_._3273 or FNEF8-bin_6_._genome_._CDS_._3814 or FNEF8-bin_6_._genome_._CDS_._3268.

Genes: FNEF8-bin_6_._genome_._CDS_._4480, FNEF8-bin_6_._genome_._CDS_._4529, FNEF8-bin_6_._genome_._CDS_._4479, FNEF8-bin_6_._genome_._CDS_._4530, FNEF8-bin_6_._genome_._CDS_._4743, FNEF8-bin_6_._genome_._CDS_._3264, FNEF8-bin_6_._genome_._CDS_._3838, FNEF8-bin_6_._genome_._CDS_._4191, FNEF8-bin_6_._genome_._CDS_._4509, FNEF8-bin_6_._genome_._CDS_._3273, FNEF8-bin_6_._genome_._CDS_._3814, FNEF8-bin_6_._genome_._CDS_._3268, FNEF8-bin_6_._genome_._CDS_._4477, FNEF8-bin_6_._genome_._CDS_._4391